One subsystem of SRR9206441.asm1 (Gibbons-Lab/2021_microbiome_course_data), a genome-scale metabolic model of an organism or community that the file does not name: 5 reactions and 3 genes.
The model file names no subsystems; reactions are grouped by the subsystem or pathway that their identifiers have in BiGG, VMH, KEGG or MetaCyc, so a group may be only a fragment of its pathway.

- D-Glucose ⇌ Beta-D-Glucose in the cytosol. Alpha-D-Glucose 1-epimerase, no gene assigned.
- ATP + Beta-D-Glucose → ADP + Beta D glucose 6 phosphate + H+ in the cytosol. ATP D-glucose 6-phosphotransferase, encoded by k141_1350_2.
- Alpha D-glucose ⇌ D-Glucose in the cytosol. Aldose 1-epimerase (EC 5.1.3.3), encoded by k141_2305_2.
- ATP + D-Glucose → ADP + D-Glucose 6-phosphate + H+ in the cytosol. Hexokinase (D-glucose:ATP), encoded by k141_1350_2.
- ATP + D-Ribose → ADP + Alpha-D-Ribose 5-phosphate + H+ in the cytosol. Ribokinase reversible, encoded by k141_825_8.

Genes: k141_1350_2, k141_2305_2, k141_825_8

Subsystem: Carbohydrate Metabolism